Model Exported from COBRA Toolbox (emilpaulitz/PCM): Water-water cycle (part 63 of 206)
Organism: an organism or community that the file does not name
4779 reactions and 70 genes.

1461. photosystem II, EC 1.10.3.9
   2 H2O, water [chloroplast] + 4 H+, proton [chloroplast] + 4 Photon [chloroplast] + 2 Plastoquinone-9 [chloroplast] + 0.00847227 prot_G00024 [chloroplast] + 0.00585607 prot_G00137 [chloroplast] + 0.00852701 prot_G00232 [chloroplast] + 0.0043989 prot_G00284 [chloroplast] + 0.00411388 prot_G00503 [chloroplast] + 0.00354605 prot_G00579 [chloroplast] + 0.00334461 prot_G00816 [chloroplast] + 0.00747528 prot_G01199 [chloroplast] + 0.0106338 prot_G01365 [chloroplast] + 0.0033811 prot_G01568 [chloroplast] + 0.0170967 prot_G01639 [chloroplast] + 0.0266649 prot_G01696 [chloroplast] + 0.0118793 prot_G01706 [chloroplast] + 0.0144323 prot_P56761 [chloroplast] + 0.00342562 prot_P56779 [chloroplast] + 0.00150243 prot_P56781 [chloroplast] + 0.0025454 prot_P56782 [chloroplast] + 0.00239724 prot_P56790 [chloroplast] + 0.00163125 prot_P60129 [chloroplast] + 0.00139477 prot_P61839 [chloroplast] + 0.00161446 prot_P62095 [chloroplast] + 0.00152104 prot_P62100 [chloroplast] + 0.00138054 prot_P62109 [chloroplast] + 0.00172321 prot_P62113 [chloroplast] => O2, oxygen [chloroplast] + 4 H+, proton [thylakoidLumen] + 2 Plastoquinol-9 [chloroplast]
   Genes: ATTanz_1_CG10190 and ATTanz_1_CG10590 and ATTanz_1_CG10930 and ATTanz_1_CG10940 and ATTanz_1_1G15490 and ATTanz_1_1G42390 and ATTanz_1_1G59910 and ATTanz_1_1G70640 and ATTanz_1_2G14190 and ATTanz_1_2G29960 and ATTanz_1_3G30260 and ATTanz_1_4G14150 and ATTanz_1_5G66040 and AtCg00070 and AtCg00080 and AtCg00220 and AtCg00270 and AtCg00300 and AtCg00550 and AtCg00560 and AtCg00570 and AtCg00580 and AtCg00690 and AtCg00700

1462. photosystem II, EC 1.10.3.9
   2 H2O, water [chloroplast] + 4 H+, proton [chloroplast] + 4 Photon [chloroplast] + 2 Plastoquinone-9 [chloroplast] + 0.00847227 prot_G00024 [chloroplast] + 0.00585607 prot_G00137 [chloroplast] + 0.00852701 prot_G00232 [chloroplast] + 0.0043989 prot_G00284 [chloroplast] + 0.00411388 prot_G00503 [chloroplast] + 0.00354605 prot_G00579 [chloroplast] + 0.00334461 prot_G00816 [chloroplast] + 0.00747528 prot_G01199 [chloroplast] + 0.0106338 prot_G01365 [chloroplast] + 0.0170967 prot_G01601 [chloroplast] + 0.0033811 prot_G01636 [chloroplast] + 0.0266649 prot_G01698 [chloroplast] + 0.0118793 prot_G01726 [chloroplast] + 0.0144323 prot_P56761 [chloroplast] + 0.00342562 prot_P56779 [chloroplast] + 0.00150243 prot_P56781 [chloroplast] + 0.0025454 prot_P56782 [chloroplast] + 0.00239724 prot_P56790 [chloroplast] + 0.00163125 prot_P60129 [chloroplast] + 0.00139477 prot_P61839 [chloroplast] + 0.00161446 prot_P62095 [chloroplast] + 0.00152104 prot_P62100 [chloroplast] + 0.00138054 prot_P62109 [chloroplast] + 0.00172321 prot_P62113 [chloroplast] => O2, oxygen [chloroplast] + 4 H+, proton [thylakoidLumen] + 2 Plastoquinol-9 [chloroplast]
   Genes: ATTanz_1_CG10040 and ATTanz_1_CG10540 and ATTanz_1_CG11030 and ATTanz_1_CG11040 and ATTanz_1_1G15490 and ATTanz_1_1G42390 and ATTanz_1_1G59910 and ATTanz_1_1G70640 and ATTanz_1_2G14190 and ATTanz_1_2G29960 and ATTanz_1_3G30260 and ATTanz_1_4G14150 and ATTanz_1_5G66040 and AtCg00070 and AtCg00080 and AtCg00220 and AtCg00270 and AtCg00300 and AtCg00550 and AtCg00560 and AtCg00570 and AtCg00580 and AtCg00690 and AtCg00700

1463. photosystem II, EC 1.10.3.9
   2 H2O, water [chloroplast] + 4 H+, proton [chloroplast] + 4 Photon [chloroplast] + 2 Plastoquinone-9 [chloroplast] + 0.00847227 prot_G00024 [chloroplast] + 0.00585607 prot_G00137 [chloroplast] + 0.00852701 prot_G00232 [chloroplast] + 0.0043989 prot_G00284 [chloroplast] + 0.00411388 prot_G00503 [chloroplast] + 0.00354605 prot_G00579 [chloroplast] + 0.00334461 prot_G00816 [chloroplast] + 0.00747528 prot_G01199 [chloroplast] + 0.0106338 prot_G01365 [chloroplast] + 0.0118793 prot_G01575 [chloroplast] + 0.0162694 prot_G01576 [chloroplast] + 0.0033811 prot_G01664 [chloroplast] + 0.0266649 prot_G01698 [chloroplast] + 0.0144323 prot_P56761 [chloroplast] + 0.00342562 prot_P56779 [chloroplast] + 0.00150243 prot_P56781 [chloroplast] + 0.0025454 prot_P56782 [chloroplast] + 0.00239724 prot_P56790 [chloroplast] + 0.00163125 prot_P60129 [chloroplast] + 0.00139477 prot_P61839 [chloroplast] + 0.00161446 prot_P62095 [chloroplast] + 0.00152104 prot_P62100 [chloroplast] + 0.00138054 prot_P62109 [chloroplast] + 0.00172321 prot_P62113 [chloroplast] => O2, oxygen [chloroplast] + 4 H+, proton [thylakoidLumen] + 2 Plastoquinol-9 [chloroplast]
   Genes: ATTanz_1_CG10110 and ATTanz_1_CG10540 and ATTanz_1_CG10730 and ATTanz_1_CG11260 and ATTanz_1_1G15490 and ATTanz_1_1G42390 and ATTanz_1_1G59910 and ATTanz_1_1G70640 and ATTanz_1_2G14190 and ATTanz_1_2G29960 and ATTanz_1_3G30260 and ATTanz_1_4G14150 and ATTanz_1_5G66040 and AtCg00070 and AtCg00080 and AtCg00220 and AtCg00270 and AtCg00300 and AtCg00550 and AtCg00560 and AtCg00570 and AtCg00580 and AtCg00690 and AtCg00700

1464. photosystem II, EC 1.10.3.9
   2 H2O, water [chloroplast] + 4 H+, proton [chloroplast] + 4 Photon [chloroplast] + 2 Plastoquinone-9 [chloroplast] + 0.00847227 prot_G00024 [chloroplast] + 0.00585607 prot_G00137 [chloroplast] + 0.00852701 prot_G00232 [chloroplast] + 0.0043989 prot_G00284 [chloroplast] + 0.00411388 prot_G00503 [chloroplast] + 0.00354605 prot_G00579 [chloroplast] + 0.00334461 prot_G00816 [chloroplast] + 0.00747528 prot_G01199 [chloroplast] + 0.0106338 prot_G01365 [chloroplast] + 0.0162694 prot_G01576 [chloroplast] + 0.0106965 prot_G01588 [chloroplast] + 0.0266649 prot_G01619 [chloroplast] + 0.0033811 prot_G01636 [chloroplast] + 0.0144323 prot_P56761 [chloroplast] + 0.00342562 prot_P56779 [chloroplast] + 0.00150243 prot_P56781 [chloroplast] + 0.0025454 prot_P56782 [chloroplast] + 0.00239724 prot_P56790 [chloroplast] + 0.00163125 prot_P60129 [chloroplast] + 0.00139477 prot_P61839 [chloroplast] + 0.00161446 prot_P62095 [chloroplast] + 0.00152104 prot_P62100 [chloroplast] + 0.00138054 prot_P62109 [chloroplast] + 0.00172321 prot_P62113 [chloroplast] => O2, oxygen [chloroplast] + 4 H+, proton [thylakoidLumen] + 2 Plastoquinol-9 [chloroplast]
   Genes: ATTanz_1_CG10360 and ATTanz_1_CG10500 and ATTanz_1_CG10730 and ATTanz_1_CG11040 and ATTanz_1_1G15490 and ATTanz_1_1G42390 and ATTanz_1_1G59910 and ATTanz_1_1G70640 and ATTanz_1_2G14190 and ATTanz_1_2G29960 and ATTanz_1_3G30260 and ATTanz_1_4G14150 and ATTanz_1_5G66040 and AtCg00070 and AtCg00080 and AtCg00220 and AtCg00270 and AtCg00300 and AtCg00550 and AtCg00560 and AtCg00570 and AtCg00580 and AtCg00690 and AtCg00700

1465. photosystem II, EC 1.10.3.9
   2 H2O, water [chloroplast] + 4 H+, proton [chloroplast] + 4 Photon [chloroplast] + 2 Plastoquinone-9 [chloroplast] + 0.00847227 prot_G00024 [chloroplast] + 0.00585607 prot_G00137 [chloroplast] + 0.00852701 prot_G00232 [chloroplast] + 0.0043989 prot_G00284 [chloroplast] + 0.00411388 prot_G00503 [chloroplast] + 0.00354605 prot_G00579 [chloroplast] + 0.00334461 prot_G00816 [chloroplast] + 0.00747528 prot_G01199 [chloroplast] + 0.0106338 prot_G01365 [chloroplast] + 0.0033811 prot_G01568 [chloroplast] + 0.0118793 prot_G01575 [chloroplast] + 0.0170967 prot_G01717 [chloroplast] + 0.014829 prot_G01779 [chloroplast] + 0.0144323 prot_P56761 [chloroplast] + 0.00342562 prot_P56779 [chloroplast] + 0.00150243 prot_P56781 [chloroplast] + 0.0025454 prot_P56782 [chloroplast] + 0.00239724 prot_P56790 [chloroplast] + 0.00163125 prot_P60129 [chloroplast] + 0.00139477 prot_P61839 [chloroplast] + 0.00161446 prot_P62095 [chloroplast] + 0.00152104 prot_P62100 [chloroplast] + 0.00138054 prot_P62109 [chloroplast] + 0.00172321 prot_P62113 [chloroplast] => O2, oxygen [chloroplast] + 4 H+, proton [thylakoidLumen] + 2 Plastoquinol-9 [chloroplast]
   Genes: ATTanz_1_CG10110 and ATTanz_1_CG10430 and ATTanz_1_CG10940 and ATTanz_1_CG11150 and ATTanz_1_1G15490 and ATTanz_1_1G42390 and ATTanz_1_1G59910 and ATTanz_1_1G70640 and ATTanz_1_2G14190 and ATTanz_1_2G29960 and ATTanz_1_3G30260 and ATTanz_1_4G14150 and ATTanz_1_5G66040 and AtCg00070 and AtCg00080 and AtCg00220 and AtCg00270 and AtCg00300 and AtCg00550 and AtCg00560 and AtCg00570 and AtCg00580 and AtCg00690 and AtCg00700

1466. photosystem II, EC 1.10.3.9
   2 H2O, water [chloroplast] + 4 H+, proton [chloroplast] + 4 Photon [chloroplast] + 2 Plastoquinone-9 [chloroplast] + 0.00847227 prot_G00024 [chloroplast] + 0.00585607 prot_G00137 [chloroplast] + 0.00852701 prot_G00232 [chloroplast] + 0.0043989 prot_G00284 [chloroplast] + 0.00411388 prot_G00503 [chloroplast] + 0.00354605 prot_G00579 [chloroplast] + 0.00334461 prot_G00816 [chloroplast] + 0.00747528 prot_G01199 [chloroplast] + 0.0106338 prot_G01365 [chloroplast] + 0.0118793 prot_G01575 [chloroplast] + 0.0170967 prot_G01639 [chloroplast] + 0.0033811 prot_G01740 [chloroplast] + 0.014829 prot_G01779 [chloroplast] + 0.0144323 prot_P56761 [chloroplast] + 0.00342562 prot_P56779 [chloroplast] + 0.00150243 prot_P56781 [chloroplast] + 0.0025454 prot_P56782 [chloroplast] + 0.00239724 prot_P56790 [chloroplast] + 0.00163125 prot_P60129 [chloroplast] + 0.00139477 prot_P61839 [chloroplast] + 0.00161446 prot_P62095 [chloroplast] + 0.00152104 prot_P62100 [chloroplast] + 0.00138054 prot_P62109 [chloroplast] + 0.00172321 prot_P62113 [chloroplast] => O2, oxygen [chloroplast] + 4 H+, proton [thylakoidLumen] + 2 Plastoquinol-9 [chloroplast]
   Genes: ATTanz_1_CG10110 and ATTanz_1_CG10430 and ATTanz_1_CG10930 and ATTanz_1_CG11160 and ATTanz_1_1G15490 and ATTanz_1_1G42390 and ATTanz_1_1G59910 and ATTanz_1_1G70640 and ATTanz_1_2G14190 and ATTanz_1_2G29960 and ATTanz_1_3G30260 and ATTanz_1_4G14150 and ATTanz_1_5G66040 and AtCg00070 and AtCg00080 and AtCg00220 and AtCg00270 and AtCg00300 and AtCg00550 and AtCg00560 and AtCg00570 and AtCg00580 and AtCg00690 and AtCg00700

1467. photosystem II, EC 1.10.3.9
   2 H2O, water [chloroplast] + 4 H+, proton [chloroplast] + 4 Photon [chloroplast] + 2 Plastoquinone-9 [chloroplast] + 0.00847227 prot_G00024 [chloroplast] + 0.00585607 prot_G00137 [chloroplast] + 0.00852701 prot_G00232 [chloroplast] + 0.0043989 prot_G00284 [chloroplast] + 0.00411388 prot_G00503 [chloroplast] + 0.00354605 prot_G00579 [chloroplast] + 0.00334461 prot_G00816 [chloroplast] + 0.00747528 prot_G01199 [chloroplast] + 0.0106338 prot_G01365 [chloroplast] + 0.0118793 prot_G01575 [chloroplast] + 0.0162694 prot_G01576 [chloroplast] + 0.0033811 prot_G01765 [chloroplast] + 0.014829 prot_G01779 [chloroplast] + 0.0144323 prot_P56761 [chloroplast] + 0.00342562 prot_P56779 [chloroplast] + 0.00150243 prot_P56781 [chloroplast] + 0.0025454 prot_P56782 [chloroplast] + 0.00239724 prot_P56790 [chloroplast] + 0.00163125 prot_P60129 [chloroplast] + 0.00139477 prot_P61839 [chloroplast] + 0.00161446 prot_P62095 [chloroplast] + 0.00152104 prot_P62100 [chloroplast] + 0.00138054 prot_P62109 [chloroplast] + 0.00172321 prot_P62113 [chloroplast] => O2, oxygen [chloroplast] + 4 H+, proton [thylakoidLumen] + 2 Plastoquinol-9 [chloroplast]
   Genes: ATTanz_1_CG10110 and ATTanz_1_CG10430 and ATTanz_1_CG10730 and ATTanz_1_CG11360 and ATTanz_1_1G15490 and ATTanz_1_1G42390 and ATTanz_1_1G59910 and ATTanz_1_1G70640 and ATTanz_1_2G14190 and ATTanz_1_2G29960 and ATTanz_1_3G30260 and ATTanz_1_4G14150 and ATTanz_1_5G66040 and AtCg00070 and AtCg00080 and AtCg00220 and AtCg00270 and AtCg00300 and AtCg00550 and AtCg00560 and AtCg00570 and AtCg00580 and AtCg00690 and AtCg00700

1468. photosystem II, EC 1.10.3.9
   2 H2O, water [chloroplast] + 4 H+, proton [chloroplast] + 4 Photon [chloroplast] + 2 Plastoquinone-9 [chloroplast] + 0.00847227 prot_G00024 [chloroplast] + 0.00585607 prot_G00137 [chloroplast] + 0.00852701 prot_G00232 [chloroplast] + 0.0043989 prot_G00284 [chloroplast] + 0.00411388 prot_G00503 [chloroplast] + 0.00354605 prot_G00579 [chloroplast] + 0.00334461 prot_G00816 [chloroplast] + 0.00721216 prot_G01079 [chloroplast] + 0.0106338 prot_G01365 [chloroplast] + 0.0118793 prot_G01589 [chloroplast] + 0.0266649 prot_G01619 [chloroplast] + 0.0033811 prot_G01722 [chloroplast] + 0.0170967 prot_G01731 [chloroplast] + 0.0144323 prot_P56761 [chloroplast] + 0.00342562 prot_P56779 [chloroplast] + 0.00150243 prot_P56781 [chloroplast] + 0.0025454 prot_P56782 [chloroplast] + 0.00239724 prot_P56790 [chloroplast] + 0.00163125 prot_P60129 [chloroplast] + 0.00139477 prot_P61839 [chloroplast] + 0.00161446 prot_P62095 [chloroplast] + 0.00152104 prot_P62100 [chloroplast] + 0.00138054 prot_P62109 [chloroplast] + 0.00172321 prot_P62113 [chloroplast] => O2, oxygen [chloroplast] + 4 H+, proton [thylakoidLumen] + 2 Plastoquinol-9 [chloroplast]
   Genes: ATTanz_1_CG10300 and ATTanz_1_CG10500 and ATTanz_1_CG11450 and ATTanz_1_CG11460 and ATTanz_1_1G15490 and ATTanz_1_1G42390 and ATTanz_1_1G59910 and ATTanz_1_1G70640 and ATTanz_1_2G14190 and ATTanz_1_2G29960 and ATTanz_1_3G30260 and ATTanz_1_4G28350 and ATTanz_1_5G66040 and AtCg00070 and AtCg00080 and AtCg00220 and AtCg00270 and AtCg00300 and AtCg00550 and AtCg00560 and AtCg00570 and AtCg00580 and AtCg00690 and AtCg00700

1469. photosystem II, EC 1.10.3.9
   2 H2O, water [chloroplast] + 4 H+, proton [chloroplast] + 4 Photon [chloroplast] + 2 Plastoquinone-9 [chloroplast] + 0.00847227 prot_G00024 [chloroplast] + 0.00585607 prot_G00137 [chloroplast] + 0.00852701 prot_G00232 [chloroplast] + 0.0043989 prot_G00284 [chloroplast] + 0.00411388 prot_G00503 [chloroplast] + 0.00354605 prot_G00579 [chloroplast] + 0.00334461 prot_G00816 [chloroplast] + 0.00747528 prot_G01199 [chloroplast] + 0.0106338 prot_G01365 [chloroplast] + 0.0033811 prot_G01568 [chloroplast] + 0.0266649 prot_G01619 [chloroplast] + 0.0170967 prot_G01717 [chloroplast] + 0.0118793 prot_G01726 [chloroplast] + 0.0144323 prot_P56761 [chloroplast] + 0.00342562 prot_P56779 [chloroplast] + 0.00150243 prot_P56781 [chloroplast] + 0.0025454 prot_P56782 [chloroplast] + 0.00239724 prot_P56790 [chloroplast] + 0.00163125 prot_P60129 [chloroplast] + 0.00139477 prot_P61839 [chloroplast] + 0.00161446 prot_P62095 [chloroplast] + 0.00152104 prot_P62100 [chloroplast] + 0.00138054 prot_P62109 [chloroplast] + 0.00172321 prot_P62113 [chloroplast] => O2, oxygen [chloroplast] + 4 H+, proton [thylakoidLumen] + 2 Plastoquinol-9 [chloroplast]
   Genes: ATTanz_1_CG10040 and ATTanz_1_CG10500 and ATTanz_1_CG10940 and ATTanz_1_CG11150 and ATTanz_1_1G15490 and ATTanz_1_1G42390 and ATTanz_1_1G59910 and ATTanz_1_1G70640 and ATTanz_1_2G14190 and ATTanz_1_2G29960 and ATTanz_1_3G30260 and ATTanz_1_4G14150 and ATTanz_1_5G66040 and AtCg00070 and AtCg00080 and AtCg00220 and AtCg00270 and AtCg00300 and AtCg00550 and AtCg00560 and AtCg00570 and AtCg00580 and AtCg00690 and AtCg00700

1470. photosystem II, EC 1.10.3.9
   2 H2O, water [chloroplast] + 4 H+, proton [chloroplast] + 4 Photon [chloroplast] + 2 Plastoquinone-9 [chloroplast] + 0.00847227 prot_G00024 [chloroplast] + 0.00585607 prot_G00137 [chloroplast] + 0.00852701 prot_G00232 [chloroplast] + 0.0043989 prot_G00284 [chloroplast] + 0.00411388 prot_G00503 [chloroplast] + 0.00354605 prot_G00579 [chloroplast] + 0.00334461 prot_G00816 [chloroplast] + 0.00747528 prot_G01199 [chloroplast] + 0.0106338 prot_G01365 [chloroplast] + 0.0266649 prot_G01619 [chloroplast] + 0.0170967 prot_G01639 [chloroplast] + 0.0118793 prot_G01726 [chloroplast] + 0.0033811 prot_G01740 [chloroplast] + 0.0144323 prot_P56761 [chloroplast] + 0.00342562 prot_P56779 [chloroplast] + 0.00150243 prot_P56781 [chloroplast] + 0.0025454 prot_P56782 [chloroplast] + 0.00239724 prot_P56790 [chloroplast] + 0.00163125 prot_P60129 [chloroplast] + 0.00139477 prot_P61839 [chloroplast] + 0.00161446 prot_P62095 [chloroplast] + 0.00152104 prot_P62100 [chloroplast] + 0.00138054 prot_P62109 [chloroplast] + 0.00172321 prot_P62113 [chloroplast] => O2, oxygen [chloroplast] + 4 H+, proton [thylakoidLumen] + 2 Plastoquinol-9 [chloroplast]
   Genes: ATTanz_1_CG10040 and ATTanz_1_CG10500 and ATTanz_1_CG10930 and ATTanz_1_CG11160 and ATTanz_1_1G15490 and ATTanz_1_1G42390 and ATTanz_1_1G59910 and ATTanz_1_1G70640 and ATTanz_1_2G14190 and ATTanz_1_2G29960 and ATTanz_1_3G30260 and ATTanz_1_4G14150 and ATTanz_1_5G66040 and AtCg00070 and AtCg00080 and AtCg00220 and AtCg00270 and AtCg00300 and AtCg00550 and AtCg00560 and AtCg00570 and AtCg00580 and AtCg00690 and AtCg00700

1471. photosystem II, EC 1.10.3.9
   2 H2O, water [chloroplast] + 4 H+, proton [chloroplast] + 4 Photon [chloroplast] + 2 Plastoquinone-9 [chloroplast] + 0.00847227 prot_G00024 [chloroplast] + 0.00585607 prot_G00137 [chloroplast] + 0.00852701 prot_G00232 [chloroplast] + 0.0043989 prot_G00284 [chloroplast] + 0.00411388 prot_G00503 [chloroplast] + 0.00354605 prot_G00579 [chloroplast] + 0.00334461 prot_G00816 [chloroplast] + 0.00747528 prot_G01199 [chloroplast] + 0.0106338 prot_G01365 [chloroplast] + 0.0162694 prot_G01576 [chloroplast] + 0.0266649 prot_G01619 [chloroplast] + 0.0118793 prot_G01726 [chloroplast] + 0.0033811 prot_G01765 [chloroplast] + 0.0144323 prot_P56761 [chloroplast] + 0.00342562 prot_P56779 [chloroplast] + 0.00150243 prot_P56781 [chloroplast] + 0.0025454 prot_P56782 [chloroplast] + 0.00239724 prot_P56790 [chloroplast] + 0.00163125 prot_P60129 [chloroplast] + 0.00139477 prot_P61839 [chloroplast] + 0.00161446 prot_P62095 [chloroplast] + 0.00152104 prot_P62100 [chloroplast] + 0.00138054 prot_P62109 [chloroplast] + 0.00172321 prot_P62113 [chloroplast] => O2, oxygen [chloroplast] + 4 H+, proton [thylakoidLumen] + 2 Plastoquinol-9 [chloroplast]
   Genes: ATTanz_1_CG10040 and ATTanz_1_CG10500 and ATTanz_1_CG10730 and ATTanz_1_CG11360 and ATTanz_1_1G15490 and ATTanz_1_1G42390 and ATTanz_1_1G59910 and ATTanz_1_1G70640 and ATTanz_1_2G14190 and ATTanz_1_2G29960 and ATTanz_1_3G30260 and ATTanz_1_4G14150 and ATTanz_1_5G66040 and AtCg00070 and AtCg00080 and AtCg00220 and AtCg00270 and AtCg00300 and AtCg00550 and AtCg00560 and AtCg00570 and AtCg00580 and AtCg00690 and AtCg00700

1472. photosystem II, EC 1.10.3.9
   2 H2O, water [chloroplast] + 4 H+, proton [chloroplast] + 4 Photon [chloroplast] + 2 Plastoquinone-9 [chloroplast] + 0.00847227 prot_G00024 [chloroplast] + 0.00585607 prot_G00137 [chloroplast] + 0.00852701 prot_G00232 [chloroplast] + 0.0043989 prot_G00284 [chloroplast] + 0.00411388 prot_G00503 [chloroplast] + 0.00354605 prot_G00579 [chloroplast] + 0.00334461 prot_G00816 [chloroplast] + 0.00747528 prot_G01199 [chloroplast] + 0.0106338 prot_G01365 [chloroplast] + 0.0033811 prot_G01568 [chloroplast] + 0.0162694 prot_G01576 [chloroplast] + 0.0106965 prot_G01588 [chloroplast] + 0.0266649 prot_G01696 [chloroplast] + 0.0144323 prot_P56761 [chloroplast] + 0.00342562 prot_P56779 [chloroplast] + 0.00150243 prot_P56781 [chloroplast] + 0.0025454 prot_P56782 [chloroplast] + 0.00239724 prot_P56790 [chloroplast] + 0.00163125 prot_P60129 [chloroplast] + 0.00139477 prot_P61839 [chloroplast] + 0.00161446 prot_P62095 [chloroplast] + 0.00152104 prot_P62100 [chloroplast] + 0.00138054 prot_P62109 [chloroplast] + 0.00172321 prot_P62113 [chloroplast] => O2, oxygen [chloroplast] + 4 H+, proton [thylakoidLumen] + 2 Plastoquinol-9 [chloroplast]
   Genes: ATTanz_1_CG10360 and ATTanz_1_CG10590 and ATTanz_1_CG10730 and ATTanz_1_CG10940 and ATTanz_1_1G15490 and ATTanz_1_1G42390 and ATTanz_1_1G59910 and ATTanz_1_1G70640 and ATTanz_1_2G14190 and ATTanz_1_2G29960 and ATTanz_1_3G30260 and ATTanz_1_4G14150 and ATTanz_1_5G66040 and AtCg00070 and AtCg00080 and AtCg00220 and AtCg00270 and AtCg00300 and AtCg00550 and AtCg00560 and AtCg00570 and AtCg00580 and AtCg00690 and AtCg00700

1473. photosystem II, EC 1.10.3.9
   2 H2O, water [chloroplast] + 4 H+, proton [chloroplast] + 4 Photon [chloroplast] + 2 Plastoquinone-9 [chloroplast] + 0.00847227 prot_G00024 [chloroplast] + 0.00585607 prot_G00137 [chloroplast] + 0.00852701 prot_G00232 [chloroplast] + 0.0043989 prot_G00284 [chloroplast] + 0.00411388 prot_G00503 [chloroplast] + 0.00354605 prot_G00579 [chloroplast] + 0.00334461 prot_G00816 [chloroplast] + 0.00747528 prot_G01199 [chloroplast] + 0.0106338 prot_G01365 [chloroplast] + 0.0162694 prot_G01576 [chloroplast] + 0.0118793 prot_G01589 [chloroplast] + 0.0033811 prot_G01740 [chloroplast] + 0.014829 prot_G01779 [chloroplast] + 0.0144323 prot_P56761 [chloroplast] + 0.00342562 prot_P56779 [chloroplast] + 0.00150243 prot_P56781 [chloroplast] + 0.0025454 prot_P56782 [chloroplast] + 0.00239724 prot_P56790 [chloroplast] + 0.00163125 prot_P60129 [chloroplast] + 0.00139477 prot_P61839 [chloroplast] + 0.00161446 prot_P62095 [chloroplast] + 0.00152104 prot_P62100 [chloroplast] + 0.00138054 prot_P62109 [chloroplast] + 0.00172321 prot_P62113 [chloroplast] => O2, oxygen [chloroplast] + 4 H+, proton [thylakoidLumen] + 2 Plastoquinol-9 [chloroplast]
   Genes: ATTanz_1_CG10300 and ATTanz_1_CG10430 and ATTanz_1_CG10730 and ATTanz_1_CG11160 and ATTanz_1_1G15490 and ATTanz_1_1G42390 and ATTanz_1_1G59910 and ATTanz_1_1G70640 and ATTanz_1_2G14190 and ATTanz_1_2G29960 and ATTanz_1_3G30260 and ATTanz_1_4G14150 and ATTanz_1_5G66040 and AtCg00070 and AtCg00080 and AtCg00220 and AtCg00270 and AtCg00300 and AtCg00550 and AtCg00560 and AtCg00570 and AtCg00580 and AtCg00690 and AtCg00700

1474. photosystem II, EC 1.10.3.9
   2 H2O, water [chloroplast] + 4 H+, proton [chloroplast] + 4 Photon [chloroplast] + 2 Plastoquinone-9 [chloroplast] + 0.00847227 prot_G00024 [chloroplast] + 0.00585607 prot_G00137 [chloroplast] + 0.00852701 prot_G00232 [chloroplast] + 0.0043989 prot_G00284 [chloroplast] + 0.00411388 prot_G00503 [chloroplast] + 0.00354605 prot_G00579 [chloroplast] + 0.00334461 prot_G00816 [chloroplast] + 0.00747528 prot_G01199 [chloroplast] + 0.0106338 prot_G01365 [chloroplast] + 0.0162694 prot_G01576 [chloroplast] + 0.0266649 prot_G01698 [chloroplast] + 0.0118793 prot_G01706 [chloroplast] + 0.0033811 prot_G01740 [chloroplast] + 0.0144323 prot_P56761 [chloroplast] + 0.00342562 prot_P56779 [chloroplast] + 0.00150243 prot_P56781 [chloroplast] + 0.0025454 prot_P56782 [chloroplast] + 0.00239724 prot_P56790 [chloroplast] + 0.00163125 prot_P60129 [chloroplast] + 0.00139477 prot_P61839 [chloroplast] + 0.00161446 prot_P62095 [chloroplast] + 0.00152104 prot_P62100 [chloroplast] + 0.00138054 prot_P62109 [chloroplast] + 0.00172321 prot_P62113 [chloroplast] => O2, oxygen [chloroplast] + 4 H+, proton [thylakoidLumen] + 2 Plastoquinol-9 [chloroplast]
   Genes: ATTanz_1_CG10190 and ATTanz_1_CG10540 and ATTanz_1_CG10730 and ATTanz_1_CG11160 and ATTanz_1_1G15490 and ATTanz_1_1G42390 and ATTanz_1_1G59910 and ATTanz_1_1G70640 and ATTanz_1_2G14190 and ATTanz_1_2G29960 and ATTanz_1_3G30260 and ATTanz_1_4G14150 and ATTanz_1_5G66040 and AtCg00070 and AtCg00080 and AtCg00220 and AtCg00270 and AtCg00300 and AtCg00550 and AtCg00560 and AtCg00570 and AtCg00580 and AtCg00690 and AtCg00700

1475. photosystem II, EC 1.10.3.9
   2 H2O, water [chloroplast] + 4 H+, proton [chloroplast] + 4 Photon [chloroplast] + 2 Plastoquinone-9 [chloroplast] + 0.00847227 prot_G00024 [chloroplast] + 0.00585607 prot_G00137 [chloroplast] + 0.00852701 prot_G00232 [chloroplast] + 0.0043989 prot_G00284 [chloroplast] + 0.00411388 prot_G00503 [chloroplast] + 0.00354605 prot_G00579 [chloroplast] + 0.00334461 prot_G00816 [chloroplast] + 0.00747528 prot_G01199 [chloroplast] + 0.0106338 prot_G01365 [chloroplast] + 0.0033811 prot_G01568 [chloroplast] + 0.0118793 prot_G01575 [chloroplast] + 0.0170967 prot_G01601 [chloroplast] + 0.0266649 prot_G01698 [chloroplast] + 0.0144323 prot_P56761 [chloroplast] + 0.00342562 prot_P56779 [chloroplast] + 0.00150243 prot_P56781 [chloroplast] + 0.0025454 prot_P56782 [chloroplast] + 0.00239724 prot_P56790 [chloroplast] + 0.00163125 prot_P60129 [chloroplast] + 0.00139477 prot_P61839 [chloroplast] + 0.00161446 prot_P62095 [chloroplast] + 0.00152104 prot_P62100 [chloroplast] + 0.00138054 prot_P62109 [chloroplast] + 0.00172321 prot_P62113 [chloroplast] => O2, oxygen [chloroplast] + 4 H+, proton [thylakoidLumen] + 2 Plastoquinol-9 [chloroplast]
   Genes: ATTanz_1_CG10110 and ATTanz_1_CG10540 and ATTanz_1_CG10940 and ATTanz_1_CG11030 and ATTanz_1_1G15490 and ATTanz_1_1G42390 and ATTanz_1_1G59910 and ATTanz_1_1G70640 and ATTanz_1_2G14190 and ATTanz_1_2G29960 and ATTanz_1_3G30260 and ATTanz_1_4G14150 and ATTanz_1_5G66040 and AtCg00070 and AtCg00080 and AtCg00220 and AtCg00270 and AtCg00300 and AtCg00550 and AtCg00560 and AtCg00570 and AtCg00580 and AtCg00690 and AtCg00700

1476. photosystem II, EC 1.10.3.9
   2 H2O, water [chloroplast] + 4 H+, proton [chloroplast] + 4 Photon [chloroplast] + 2 Plastoquinone-9 [chloroplast] + 0.00847227 prot_G00024 [chloroplast] + 0.00585607 prot_G00137 [chloroplast] + 0.00852701 prot_G00232 [chloroplast] + 0.0043989 prot_G00284 [chloroplast] + 0.00411388 prot_G00503 [chloroplast] + 0.00354605 prot_G00579 [chloroplast] + 0.00334461 prot_G00816 [chloroplast] + 0.00747528 prot_G01199 [chloroplast] + 0.0106338 prot_G01365 [chloroplast] + 0.0118793 prot_G01575 [chloroplast] + 0.0033811 prot_G01636 [chloroplast] + 0.0170967 prot_G01639 [chloroplast] + 0.0266649 prot_G01698 [chloroplast] + 0.0144323 prot_P56761 [chloroplast] + 0.00342562 prot_P56779 [chloroplast] + 0.00150243 prot_P56781 [chloroplast] + 0.0025454 prot_P56782 [chloroplast] + 0.00239724 prot_P56790 [chloroplast] + 0.00163125 prot_P60129 [chloroplast] + 0.00139477 prot_P61839 [chloroplast] + 0.00161446 prot_P62095 [chloroplast] + 0.00152104 prot_P62100 [chloroplast] + 0.00138054 prot_P62109 [chloroplast] + 0.00172321 prot_P62113 [chloroplast] => O2, oxygen [chloroplast] + 4 H+, proton [thylakoidLumen] + 2 Plastoquinol-9 [chloroplast]
   Genes: ATTanz_1_CG10110 and ATTanz_1_CG10540 and ATTanz_1_CG10930 and ATTanz_1_CG11040 and ATTanz_1_1G15490 and ATTanz_1_1G42390 and ATTanz_1_1G59910 and ATTanz_1_1G70640 and ATTanz_1_2G14190 and ATTanz_1_2G29960 and ATTanz_1_3G30260 and ATTanz_1_4G14150 and ATTanz_1_5G66040 and AtCg00070 and AtCg00080 and AtCg00220 and AtCg00270 and AtCg00300 and AtCg00550 and AtCg00560 and AtCg00570 and AtCg00580 and AtCg00690 and AtCg00700

1477. photosystem II, EC 1.10.3.9
   2 H2O, water [chloroplast] + 4 H+, proton [chloroplast] + 4 Photon [chloroplast] + 2 Plastoquinone-9 [chloroplast] + 0.00847227 prot_G00024 [chloroplast] + 0.00585607 prot_G00137 [chloroplast] + 0.00852701 prot_G00232 [chloroplast] + 0.0043989 prot_G00284 [chloroplast] + 0.00411388 prot_G00503 [chloroplast] + 0.00354605 prot_G00579 [chloroplast] + 0.00334461 prot_G00816 [chloroplast] + 0.00747528 prot_G01199 [chloroplast] + 0.0106338 prot_G01365 [chloroplast] + 0.0162694 prot_G01576 [chloroplast] + 0.0033811 prot_G01664 [chloroplast] + 0.0266649 prot_G01696 [chloroplast] + 0.0118793 prot_G01726 [chloroplast] + 0.0144323 prot_P56761 [chloroplast] + 0.00342562 prot_P56779 [chloroplast] + 0.00150243 prot_P56781 [chloroplast] + 0.0025454 prot_P56782 [chloroplast] + 0.00239724 prot_P56790 [chloroplast] + 0.00163125 prot_P60129 [chloroplast] + 0.00139477 prot_P61839 [chloroplast] + 0.00161446 prot_P62095 [chloroplast] + 0.00152104 prot_P62100 [chloroplast] + 0.00138054 prot_P62109 [chloroplast] + 0.00172321 prot_P62113 [chloroplast] => O2, oxygen [chloroplast] + 4 H+, proton [thylakoidLumen] + 2 Plastoquinol-9 [chloroplast]
   Genes: ATTanz_1_CG10040 and ATTanz_1_CG10590 and ATTanz_1_CG10730 and ATTanz_1_CG11260 and ATTanz_1_1G15490 and ATTanz_1_1G42390 and ATTanz_1_1G59910 and ATTanz_1_1G70640 and ATTanz_1_2G14190 and ATTanz_1_2G29960 and ATTanz_1_3G30260 and ATTanz_1_4G14150 and ATTanz_1_5G66040 and AtCg00070 and AtCg00080 and AtCg00220 and AtCg00270 and AtCg00300 and AtCg00550 and AtCg00560 and AtCg00570 and AtCg00580 and AtCg00690 and AtCg00700

1478. photosystem II, EC 1.10.3.9
   2 H2O, water [chloroplast] + 4 H+, proton [chloroplast] + 4 Photon [chloroplast] + 2 Plastoquinone-9 [chloroplast] + 0.00847227 prot_G00024 [chloroplast] + 0.00585607 prot_G00137 [chloroplast] + 0.00852701 prot_G00232 [chloroplast] + 0.0043989 prot_G00284 [chloroplast] + 0.00411388 prot_G00503 [chloroplast] + 0.00354605 prot_G00579 [chloroplast] + 0.00334461 prot_G00816 [chloroplast] + 0.00747528 prot_G01199 [chloroplast] + 0.0106338 prot_G01365 [chloroplast] + 0.0162694 prot_G01576 [chloroplast] + 0.0118793 prot_G01589 [chloroplast] + 0.0033811 prot_G01636 [chloroplast] + 0.0266649 prot_G01698 [chloroplast] + 0.0144323 prot_P56761 [chloroplast] + 0.00342562 prot_P56779 [chloroplast] + 0.00150243 prot_P56781 [chloroplast] + 0.0025454 prot_P56782 [chloroplast] + 0.00239724 prot_P56790 [chloroplast] + 0.00163125 prot_P60129 [chloroplast] + 0.00139477 prot_P61839 [chloroplast] + 0.00161446 prot_P62095 [chloroplast] + 0.00152104 prot_P62100 [chloroplast] + 0.00138054 prot_P62109 [chloroplast] + 0.00172321 prot_P62113 [chloroplast] => O2, oxygen [chloroplast] + 4 H+, proton [thylakoidLumen] + 2 Plastoquinol-9 [chloroplast]
   Genes: ATTanz_1_CG10300 and ATTanz_1_CG10540 and ATTanz_1_CG10730 and ATTanz_1_CG11040 and ATTanz_1_1G15490 and ATTanz_1_1G42390 and ATTanz_1_1G59910 and ATTanz_1_1G70640 and ATTanz_1_2G14190 and ATTanz_1_2G29960 and ATTanz_1_3G30260 and ATTanz_1_4G14150 and ATTanz_1_5G66040 and AtCg00070 and AtCg00080 and AtCg00220 and AtCg00270 and AtCg00300 and AtCg00550 and AtCg00560 and AtCg00570 and AtCg00580 and AtCg00690 and AtCg00700

1479. photosystem II, EC 1.10.3.9
   2 H2O, water [chloroplast] + 4 H+, proton [chloroplast] + 4 Photon [chloroplast] + 2 Plastoquinone-9 [chloroplast] + 0.00847227 prot_G00024 [chloroplast] + 0.00585607 prot_G00137 [chloroplast] + 0.00852701 prot_G00232 [chloroplast] + 0.0043989 prot_G00284 [chloroplast] + 0.00411388 prot_G00503 [chloroplast] + 0.00354605 prot_G00579 [chloroplast] + 0.00334461 prot_G00816 [chloroplast] + 0.00721216 prot_G01079 [chloroplast] + 0.0106338 prot_G01365 [chloroplast] + 0.0266649 prot_G01619 [chloroplast] + 0.0033811 prot_G01684 [chloroplast] + 0.0118793 prot_G01706 [chloroplast] + 0.0170967 prot_G01731 [chloroplast] + 0.0144323 prot_P56761 [chloroplast] + 0.00342562 prot_P56779 [chloroplast] + 0.00150243 prot_P56781 [chloroplast] + 0.0025454 prot_P56782 [chloroplast] + 0.00239724 prot_P56790 [chloroplast] + 0.00163125 prot_P60129 [chloroplast] + 0.00139477 prot_P61839 [chloroplast] + 0.00161446 prot_P62095 [chloroplast] + 0.00152104 prot_P62100 [chloroplast] + 0.00138054 prot_P62109 [chloroplast] + 0.00172321 prot_P62113 [chloroplast] => O2, oxygen [chloroplast] + 4 H+, proton [thylakoidLumen] + 2 Plastoquinol-9 [chloroplast]
   Genes: ATTanz_1_CG10190 and ATTanz_1_CG10500 and ATTanz_1_CG11450 and ATTanz_1_CG11570 and ATTanz_1_1G15490 and ATTanz_1_1G42390 and ATTanz_1_1G59910 and ATTanz_1_1G70640 and ATTanz_1_2G14190 and ATTanz_1_2G29960 and ATTanz_1_3G30260 and ATTanz_1_4G28350 and ATTanz_1_5G66040 and AtCg00070 and AtCg00080 and AtCg00220 and AtCg00270 and AtCg00300 and AtCg00550 and AtCg00560 and AtCg00570 and AtCg00580 and AtCg00690 and AtCg00700

1480. photosystem II, EC 1.10.3.9
   2 H2O, water [chloroplast] + 4 H+, proton [chloroplast] + 4 Photon [chloroplast] + 2 Plastoquinone-9 [chloroplast] + 0.00847227 prot_G00024 [chloroplast] + 0.00585607 prot_G00137 [chloroplast] + 0.00852701 prot_G00232 [chloroplast] + 0.0043989 prot_G00284 [chloroplast] + 0.00411388 prot_G00503 [chloroplast] + 0.00354605 prot_G00579 [chloroplast] + 0.00334461 prot_G00816 [chloroplast] + 0.00747528 prot_G01199 [chloroplast] + 0.0106338 prot_G01365 [chloroplast] + 0.0162694 prot_G01576 [chloroplast] + 0.0033811 prot_G01664 [chloroplast] + 0.0118793 prot_G01706 [chloroplast] + 0.014829 prot_G01779 [chloroplast] + 0.0144323 prot_P56761 [chloroplast] + 0.00342562 prot_P56779 [chloroplast] + 0.00150243 prot_P56781 [chloroplast] + 0.0025454 prot_P56782 [chloroplast] + 0.00239724 prot_P56790 [chloroplast] + 0.00163125 prot_P60129 [chloroplast] + 0.00139477 prot_P61839 [chloroplast] + 0.00161446 prot_P62095 [chloroplast] + 0.00152104 prot_P62100 [chloroplast] + 0.00138054 prot_P62109 [chloroplast] + 0.00172321 prot_P62113 [chloroplast] => O2, oxygen [chloroplast] + 4 H+, proton [thylakoidLumen] + 2 Plastoquinol-9 [chloroplast]
   Genes: ATTanz_1_CG10190 and ATTanz_1_CG10430 and ATTanz_1_CG10730 and ATTanz_1_CG11260 and ATTanz_1_1G15490 and ATTanz_1_1G42390 and ATTanz_1_1G59910 and ATTanz_1_1G70640 and ATTanz_1_2G14190 and ATTanz_1_2G29960 and ATTanz_1_3G30260 and ATTanz_1_4G14150 and ATTanz_1_5G66040 and AtCg00070 and AtCg00080 and AtCg00220 and AtCg00270 and AtCg00300 and AtCg00550 and AtCg00560 and AtCg00570 and AtCg00580 and AtCg00690 and AtCg00700

1481. photosystem II, EC 1.10.3.9
   2 H2O, water [chloroplast] + 4 H+, proton [chloroplast] + 4 Photon [chloroplast] + 2 Plastoquinone-9 [chloroplast] + 0.00847227 prot_G00024 [chloroplast] + 0.00585607 prot_G00137 [chloroplast] + 0.00852701 prot_G00232 [chloroplast] + 0.0043989 prot_G00284 [chloroplast] + 0.00411388 prot_G00503 [chloroplast] + 0.00354605 prot_G00579 [chloroplast] + 0.00334461 prot_G00816 [chloroplast] + 0.00747528 prot_G01199 [chloroplast] + 0.0106338 prot_G01365 [chloroplast] + 0.0118793 prot_G01575 [chloroplast] + 0.0170967 prot_G01601 [chloroplast] + 0.0033811 prot_G01636 [chloroplast] + 0.014829 prot_G01779 [chloroplast] + 0.0144323 prot_P56761 [chloroplast] + 0.00342562 prot_P56779 [chloroplast] + 0.00150243 prot_P56781 [chloroplast] + 0.0025454 prot_P56782 [chloroplast] + 0.00239724 prot_P56790 [chloroplast] + 0.00163125 prot_P60129 [chloroplast] + 0.00139477 prot_P61839 [chloroplast] + 0.00161446 prot_P62095 [chloroplast] + 0.00152104 prot_P62100 [chloroplast] + 0.00138054 prot_P62109 [chloroplast] + 0.00172321 prot_P62113 [chloroplast] => O2, oxygen [chloroplast] + 4 H+, proton [thylakoidLumen] + 2 Plastoquinol-9 [chloroplast]
   Genes: ATTanz_1_CG10110 and ATTanz_1_CG10430 and ATTanz_1_CG11030 and ATTanz_1_CG11040 and ATTanz_1_1G15490 and ATTanz_1_1G42390 and ATTanz_1_1G59910 and ATTanz_1_1G70640 and ATTanz_1_2G14190 and ATTanz_1_2G29960 and ATTanz_1_3G30260 and ATTanz_1_4G14150 and ATTanz_1_5G66040 and AtCg00070 and AtCg00080 and AtCg00220 and AtCg00270 and AtCg00300 and AtCg00550 and AtCg00560 and AtCg00570 and AtCg00580 and AtCg00690 and AtCg00700

1482. photosystem II, EC 1.10.3.9
   2 H2O, water [chloroplast] + 4 H+, proton [chloroplast] + 4 Photon [chloroplast] + 2 Plastoquinone-9 [chloroplast] + 0.00847227 prot_G00024 [chloroplast] + 0.00585607 prot_G00137 [chloroplast] + 0.00852701 prot_G00232 [chloroplast] + 0.0043989 prot_G00284 [chloroplast] + 0.00411388 prot_G00503 [chloroplast] + 0.00354605 prot_G00579 [chloroplast] + 0.00334461 prot_G00816 [chloroplast] + 0.00747528 prot_G01199 [chloroplast] + 0.0106338 prot_G01365 [chloroplast] + 0.0170967 prot_G01601 [chloroplast] + 0.0266649 prot_G01619 [chloroplast] + 0.0033811 prot_G01636 [chloroplast] + 0.0118793 prot_G01726 [chloroplast] + 0.0144323 prot_P56761 [chloroplast] + 0.00342562 prot_P56779 [chloroplast] + 0.00150243 prot_P56781 [chloroplast] + 0.0025454 prot_P56782 [chloroplast] + 0.00239724 prot_P56790 [chloroplast] + 0.00163125 prot_P60129 [chloroplast] + 0.00139477 prot_P61839 [chloroplast] + 0.00161446 prot_P62095 [chloroplast] + 0.00152104 prot_P62100 [chloroplast] + 0.00138054 prot_P62109 [chloroplast] + 0.00172321 prot_P62113 [chloroplast] => O2, oxygen [chloroplast] + 4 H+, proton [thylakoidLumen] + 2 Plastoquinol-9 [chloroplast]
   Genes: ATTanz_1_CG10040 and ATTanz_1_CG10500 and ATTanz_1_CG11030 and ATTanz_1_CG11040 and ATTanz_1_1G15490 and ATTanz_1_1G42390 and ATTanz_1_1G59910 and ATTanz_1_1G70640 and ATTanz_1_2G14190 and ATTanz_1_2G29960 and ATTanz_1_3G30260 and ATTanz_1_4G14150 and ATTanz_1_5G66040 and AtCg00070 and AtCg00080 and AtCg00220 and AtCg00270 and AtCg00300 and AtCg00550 and AtCg00560 and AtCg00570 and AtCg00580 and AtCg00690 and AtCg00700

1483. photosystem II, EC 1.10.3.9
   2 H2O, water [chloroplast] + 4 H+, proton [chloroplast] + 4 Photon [chloroplast] + 2 Plastoquinone-9 [chloroplast] + 0.00847227 prot_G00024 [chloroplast] + 0.00585607 prot_G00137 [chloroplast] + 0.00852701 prot_G00232 [chloroplast] + 0.0043989 prot_G00284 [chloroplast] + 0.00411388 prot_G00503 [chloroplast] + 0.00354605 prot_G00579 [chloroplast] + 0.00334461 prot_G00816 [chloroplast] + 0.00747528 prot_G01199 [chloroplast] + 0.0106338 prot_G01365 [chloroplast] + 0.0033811 prot_G01568 [chloroplast] + 0.0118793 prot_G01589 [chloroplast] + 0.0170967 prot_G01639 [chloroplast] + 0.014829 prot_G01779 [chloroplast] + 0.0144323 prot_P56761 [chloroplast] + 0.00342562 prot_P56779 [chloroplast] + 0.00150243 prot_P56781 [chloroplast] + 0.0025454 prot_P56782 [chloroplast] + 0.00239724 prot_P56790 [chloroplast] + 0.00163125 prot_P60129 [chloroplast] + 0.00139477 prot_P61839 [chloroplast] + 0.00161446 prot_P62095 [chloroplast] + 0.00152104 prot_P62100 [chloroplast] + 0.00138054 prot_P62109 [chloroplast] + 0.00172321 prot_P62113 [chloroplast] => O2, oxygen [chloroplast] + 4 H+, proton [thylakoidLumen] + 2 Plastoquinol-9 [chloroplast]
   Genes: ATTanz_1_CG10300 and ATTanz_1_CG10430 and ATTanz_1_CG10930 and ATTanz_1_CG10940 and ATTanz_1_1G15490 and ATTanz_1_1G42390 and ATTanz_1_1G59910 and ATTanz_1_1G70640 and ATTanz_1_2G14190 and ATTanz_1_2G29960 and ATTanz_1_3G30260 and ATTanz_1_4G14150 and ATTanz_1_5G66040 and AtCg00070 and AtCg00080 and AtCg00220 and AtCg00270 and AtCg00300 and AtCg00550 and AtCg00560 and AtCg00570 and AtCg00580 and AtCg00690 and AtCg00700